Tryptophan metabolism in Homo sapiens
Subsystem of reconC (resendislab/Modeling_Heterogeneity_Cancer_Metabolism_MICOM), a genome-scale metabolic model of Homo sapiens. It holds 12 reactions and 15 genes.

1. acetyl-CoA C-acetyltransferase, EC 2.3.1.9
   2 acetyl-CoA(4-) <-> coenzyme A(4-) + acetoacetyl-CoA(4-)  (cytoplasm)
   Genes: ACAT2 [HGNC:94]
   Note: JLR- reversible form of ACACT1

2. acetyl-CoA C-acetyltransferase, mitochondrial, EC 2.3.1.9
   2 acetyl-CoA(4-) -> coenzyme A(4-) + acetoacetyl-CoA(4-)  (mitochondrion)
   Genes: (HADHA [HGNC:4801] and HADHB [HGNC:4803]) or ACAT1 [HGNC:93]

3. 3-hydroxyacyl-CoA dehydrogenase (acetoacetyl-CoA) (mitochondria), EC 1.1.1.35
   H+ + NADH(2-) + acetoacetyl-CoA(4-) <-> NAD(1-) + (S)-3-hydroxybutanoyl-CoA(4-)  (mitochondrion)
   Genes: HADH [HGNC:4799] or HSD17B10 [HGNC:4800] or (HADHA [HGNC:4801] and HADHB [HGNC:4803])
   Evidence: PMID 17143551, 17143552
   Note: Same as EC 1.1.1.157 SAB mito. some physiological

4. 3-hydroxyacyl-CoA dehydratase (3-hydroxybutanoyl-CoA) (mitochondria), EC 4.2.1.17
   (S)-3-hydroxybutanoyl-CoA(4-) <-> H2O + crotonoyl-CoA(4-)  (mitochondrion)
   Genes: ECHS1 [HGNC:3151] or (HADHA [HGNC:4801] and HADHB [HGNC:4803]) or AUH [HGNC:890]
   Evidence: PMID 7558027

5. glutaryl-CoA dehydrogenase (mitochondria), EC 1.3.99.7
   H+ + glutaryl-CoA(5-) + FAD -> CO2 + crotonoyl-CoA(4-) + FADH2(2-)  (mitochondrion)
   Genes: GCDH [HGNC:4189]
   Note: SAB use of FAD is not certain

6. L-Tryptophan:oxygen 2,3-oxidoreductase (decyclizing), EC 1.13.11.11
   dioxygen + L-tryptophan -> N-formyl-L-kynurenine  (cytoplasm)
   Genes: TDO2 [HGNC:11708] or IDO2 [HGNC:27269] or IDO1 [HGNC:6059]
   Evidence: PMID 8666386

7. N-Formyl-L-kynurenine amidohydrolase, EC 3.5.1.9
   H2O + N-formyl-L-kynurenine -> H+ + formate + L-kynurenine  (cytoplasm)
   Genes: AFMID [HGNC:20910]

8. kynureninase, EC 3.7.1.3
   H2O + L-kynurenine -> H+ + L-alanine + anthranilate  (cytoplasm)
   Genes: KYNU [HGNC:6469]
   Evidence: PMID 9180257

9. N-Formylanthranilate amidohydrolase Tryptophan metabolism EC:3.5.1.9
   H2O + N-formylanthranilate <-> H+ + formate + anthranilate  (cytoplasm)
   Genes: AFMID [HGNC:20910]
   Evidence: PMID 4140137, 4190298

10. L-Formylkynurenine hydrolase, EC 3.7.1.3
   H2O + N-formyl-L-kynurenine -> H+ + L-alanine + N-formylanthranilate  (cytoplasm)
   Genes: KYNU [HGNC:6469]
   Note: SAB changed to L form

11. Glutaryl-CoA:(acceptor) 2,3-oxidoreductase (decarboxylating) Fatty acid metabolism EC:1.3.99.7
   H+ + glutaryl-CoA(5-) + coenzyme Q10 -> CO2 + crotonoyl-CoA(4-) + ubiquinol-10  (mitochondrion)
   Genes: GCDH [HGNC:4189]
   Evidence: PMID 3081514

12. 2-oxoadipate shuttle (cytosol/mitochondria)
   2-oxoglutarate(2-) [mitochondrion] + 2-oxoadipate(2-) [cytoplasm] <-> 2-oxoglutarate(2-) [cytoplasm] + 2-oxoadipate(2-) [mitochondrion]
   Genes: SLC25A21 [HGNC:14411]
   Evidence: PMID 11083877
   Note: SAB PMID 11083877